One subsystem of Path2Models BMID000000140395, a genome-scale metabolic model of Xylanimonas cellulosilytica (strain DSM 15894 / CECT 5975 / LMG 20990 / XIL07): 2 reactions and 1 gene.
The model assigns no subsystems; reactions are grouped by the KEGG pathway of their KEGG reaction, so a group may be only a fragment of its pathway. Arrows are two-way because the pipeline did not curate directions.

1. (N-Acetylneuraminyl)-galactosylglucosylceramide N-acetylgalactosaminyltransferase, EC 2.4.1.165, 2.4.1.92
   H(+) + UDP + beta-D-GalNAc-(1->4)-[alpha-Neu5Ac-(2->3)]-beta-D-Gal-(1->4)-beta-D-Glc-(1<->1')-Cer <=> UDP-N-acetyl-alpha-D-galactosamine + alpha-N-acetylneuraminyl-(2->3)-alpha-D-galactosyl-(1->4)-beta-D-glucosyl-(1<->1)-ceramide  (intracellular)
   Genes: Xcel_2737

2. N-Acetyl-D-galactosaminyl-(N-acetylneuraminyl)-D-galactosyl-D- glucosylceramide N-acetylhexosaminohydrolase, EC 3.2.1.52
   H2O + beta-D-GalNAc-(1->4)-[alpha-Neu5Ac-(2->3)]-beta-D-Gal-(1->4)-beta-D-Glc-(1<->1')-Cer <=> N-acetyl-D-galactosamine + alpha-N-acetylneuraminyl-(2->3)-alpha-D-galactosyl-(1->4)-beta-D-glucosyl-(1<->1)-ceramide  (intracellular)
   Genes: Xcel_2737

Subsystem: Glycosphingolipid biosynthesis - ganglio series